biotin biosynthesis I in an organism or community that the file does not name
Subsystem of Soybean_GSMM (LucianaMartins26/DielModels), a genome-scale metabolic model of an organism or community that the file does not name. It holds 3 reactions and 4 genes.
The model file names no subsystems; reactions are grouped by the subsystem or pathway that their identifiers have in BiGG, VMH, KEGG or MetaCyc, so a group may be only a fragment of its pathway.

reaction | equation | compartment | EC | gene rule | PMID
S-Adenosyl-L-methionine:8-amino-7-oxononanoate aminotransferase | 8-amino-7-oxononanoate + S-adenosyl-L-methionine <-> 7,8-diaminopelargonate + S-adenosyl-4-methylthio-2-oxobutanoate | cytosol | - | GN7V-42923 | -
7,8-Diaminononanoate:carbon-dioxide cyclo-ligase | ATP + CO2 + 7,8-diaminopelargonate -> ADP + dethiobiotin + 3 H+ + phosphate | cytosol | - | GN7V-42923 | -
RXN-11484 | L-Alanine + H+ + a pimeloyl-[acp] -> 8-amino-7-oxononanoate + a holo-[acyl-carrier protein] + CO2 | cytosol | - | GN7V-65095 or GN7V-43899 or GN7V-50599 | -

Genes: GN7V-42923, GN7V-65095, GN7V-43899, GN7V-50599